guanosine deoxyribonucleotides de novo biosynthesis I in Enterobacter hormaechei
Subsystem of Enterobacter-Hormaechei (paromita98/RECONSTRUCTION-OF-GENOME-SCALE-METABOLIC-MODEL), a genome-scale metabolic model of Enterobacter hormaechei. It holds 17 reactions and 5 genes.

reaction | equation | compartment | EC | gene rule | PMID
ATP:2'-deoxy-5-hydroxymethylcytidine-5'-diphosphate phosphotransferase | ATP + 2'-Deoxy-5-hydroxymethylcytidine-5'-diphosphate <=> ADP + 2'-Deoxy-5-hydroxymethylcytidine-5'-triphosphate | cytosol | 2.7.4.6 | NZ_CP035385_1_3458865_3458437 | -
ATP:UDP phosphotransferase | ATP + UDP <=> ADP + UTP | cytosol | 2.7.4.6 | NZ_CP035385_1_3458865_3458437 | -
ATP:GDP phosphotransferase | ATP + GDP <=> ADP + GTP | cytosol | 2.7.4.6 | NZ_CP035385_1_3458865_3458437 | -
ATP:nucleoside-diphosphate phosphotransferase | ATP + NDP <=> ADP + NTP | cytosol | 2.7.4.6 | NZ_CP035385_1_3458865_3458437 | -
ATP:CDP phosphotransferase | ATP + CDP <=> ADP + CTP | cytosol | 2.7.4.6 | NZ_CP035385_1_3458865_3458437 | -
ATP:IDP phosphotransferase | ATP + IDP <=> ADP + ITP | cytosol | 2.7.4.6 | NZ_CP035385_1_3458865_3458437 | -
ATP:dTDP phosphotransferase | ATP + dTDP <=> ADP + TTP | cytosol | 2.7.4.6 | NZ_CP035385_1_3458865_3458437 | -
ATP:dIDP phosphotransferase | ATP + dIDP <=> ADP + dITP | cytosol | 2.7.4.6 | NZ_CP035385_1_3458865_3458437 | -
ATP:dADP phosphotransferase | ATP + dADP <=> ADP + dATP | cytosol | 2.7.4.6 | NZ_CP035385_1_3458865_3458437 | -
ATP:dGDP phosphotransferase | ATP + dGDP <=> ADP + dGTP | cytosol | 2.7.4.6 | NZ_CP035385_1_3458865_3458437 | -
ATP:dCDP phosphotransferase | ATP + dCDP <=> ADP + dCTP | cytosol | 2.7.4.6 | NZ_CP035385_1_3458865_3458437 | -
ATP:dUDP phosphotransferase | ATP + dUDP <=> ADP + dUTP | cytosol | 2.7.4.6 | NZ_CP035385_1_3458865_3458437 | -
2'-Deoxyadenosine 5'-diphosphate:oxidized-thioredoxin 2'-oxidoreductase | ADP + trdrd => H2O + dADP + trdox | cytosol | 1.17.4.1 | (NZ_CP035385_1_3245568_3247850 or NZ_CP035385_1_3621287_3623428) and (NZ_CP035385_1_3247962_3249089 or NZ_CP035385_1_3623441_3624397) | -
2'-Deoxyribonucleoside diphosphate:oxidized-thioredoxin 2'-oxidoreductase | H2O + trdox + 2'-Deoxyribonucleoside diphosphate <=> trdrd + Ribonucleoside diphosphate | cytosol | 1.17.4.1 | (NZ_CP035385_1_3245568_3247850 or NZ_CP035385_1_3621287_3623428) and (NZ_CP035385_1_3247962_3249089 or NZ_CP035385_1_3623441_3624397) | -
2'-Deoxyguanosine 5'-diphosphate:oxidized-thioredoxin 2'-oxidoreductase | GDP + trdrd => H2O + dGDP + trdox | cytosol | 1.17.4.1 | (NZ_CP035385_1_3245568_3247850 or NZ_CP035385_1_3621287_3623428) and (NZ_CP035385_1_3247962_3249089 or NZ_CP035385_1_3623441_3624397) | -
2'-Deoxyuridine 5'-diphosphate:oxidized-thioredoxin 2'-oxidoreductase | UDP + trdrd => H2O + dUDP + trdox | cytosol | 1.17.4.1 | (NZ_CP035385_1_3245568_3247850 or NZ_CP035385_1_3621287_3623428) and (NZ_CP035385_1_3247962_3249089 or NZ_CP035385_1_3623441_3624397) | -
2'-Deoxycytidine diphosphate:oxidized-thioredoxin 2'-oxidoreductase | CDP + trdrd => H2O + dCDP + trdox | cytosol | 1.17.4.1 | (NZ_CP035385_1_3245568_3247850 or NZ_CP035385_1_3621287_3623428) and (NZ_CP035385_1_3247962_3249089 or NZ_CP035385_1_3623441_3624397) | -

Genes: NZ_CP035385_1_3458865_3458437, NZ_CP035385_1_3245568_3247850, NZ_CP035385_1_3621287_3623428, NZ_CP035385_1_3247962_3249089, NZ_CP035385_1_3623441_3624397